# Cardiolipin Biosynthesis CL(12:0/15:0/15:1(9Z)/24:1(9Z)) (PW006852)

Organism: Saccharomyces cerevisiae S288C
Source: YMDB

## Proteins
Probable 1-acyl-sn-glycerol-3-phosphate acyltransferase (SLC1, YDL052C, P33333); Glycerol-3-phosphate O-acyltransferase 1 (GPT1, YBL011W, P32784); Glycerol-3-phosphate O-acyltransferase 2 (GPT2, YKR067W, P36148); Lysophospholipid acyltransferase (ALE1, YOR175C, Q08548); CDP-diacylglycerol--glycerol-3-phosphate 3-phosphatidyltransferase (PGS1, YCL004W, P25578); Phosphatidate cytidylyltransferase (CDS1, YBR029C, P38221); Cardiolipin synthase (CRD1, YDL142C, Q07560); Lipase 5 (TGL5, YOR081C, Q12043); Lipase 4 (TGL4, YKR089C, P36165); Phosphatidylglycerophosphatase GEP4, mitochondrial (GEP4, YHR100C, P38812); Taz1p (N1NWI7); Cld1p (N1P9W4); Mitochondrial distribution and morphology protein 35 (MDM35, YKL053C-A, O60200); Mitochondrial distribution and morphology protein 10 (MDM10, YAL010C, P18409); Maintenance of mitochondrial morphology protein 1 (MMM1, YLL006W, P41800); Mitochondrial distribution and morphology protein 34 (MDM34, YGL219C, P53083); Phosphatidate cytidylyltransferase, mitochondrial (TAM41, YGR046W, P53230); Protein UPS1, mitochondrial (UPS1, YLR193C, Q05776); Lysophosphatidic acid:oleoyl-CoA acyltransferase 1 (LOA1, YPR139C, Q06508); Mitochondrial distribution and morphology protein 12 (MDM12, YOL009C, Q92328)

## Metabolites
Coenzyme A; Glycerol 3-phosphate; Pyrophosphate; LPA(16:0/0:0); Cytidine triphosphate; Palmityl-CoA; Dihydroxyacetone phosphate; Cytidine monophosphate; NADPH; NADP; hexadec-2-enoyl-CoA; palmitoyl-CoA; hydron; water; phosphate; PA(16:0/16:1(9Z)); CL(12:0/15:0/15:1(9Z)/24:1(9Z)); 1-MLCL(0:0/12:0/15:0/15:1(9Z)); 2-MLCL(12:0/15:0/15:1(9Z)/0:0); CDP-DG(12:0/15:0); CDP-DG(15:1(9Z)/24:1(9Z)); PA(12:0/15:0); PGP(16:0/16:0); PG(16:0/16:0); Glycerone phosphate

## Reactions of these enzymes among the pathway's metabolites
1. PA(12:0/15:0) + Hydrogen Ion + Cytidine triphosphate => Pyrophosphate + CDP-DG(12:0/15:0); enzyme: Phosphatidate cytidylyltransferase (CDS1), Phosphatidate cytidylyltransferase, mitochondrial (TAM41)
2. CDP-DG(12:0/15:0) + Glycerol 3-phosphate => PGP(16:0/16:0) + Hydrogen Ion + Cytidine monophosphate; enzyme: CDP-diacylglycerol--glycerol-3-phosphate 3-phosphatidyltransferase (PGS1)
3. PGP(16:0/16:0) + water => phosphate + PG(16:0/16:0); enzyme: Phosphatidylglycerophosphatase GEP4, mitochondrial (GEP4)
4. PG(16:0/16:0) + CDP-DG(15:1(9Z)/24:1(9Z)) => Cytidine monophosphate + Hydrogen Ion + CL(12:0/15:0/15:1(9Z)/24:1(9Z)); enzyme: Cardiolipin synthase (CRD1)
5. CL(12:0/15:0/15:1(9Z)/24:1(9Z)) => 1-MLCL(0:0/12:0/15:0/15:1(9Z)); enzyme: Cld1p (N1P9W4)
6. 2-MLCL(12:0/15:0/15:1(9Z)/0:0) => CL(12:0/15:0/15:1(9Z)/24:1(9Z)); enzyme: Taz1p (N1NWI7)